GCA_001729785.1 (dienerlab/2026_strain_course): adenosine deoxyribonucleotides de novo biosynthesis
Organism: an organism or community that the file does not name
17 reactions and 6 genes.

1. ATP:2'-deoxy-5-hydroxymethylcytidine-5'-diphosphate phosphotransferase (rxn00107_c0), EC 2.7.4.6
   ATP + 2'-Deoxy-5-hydroxymethylcytidine-5'-diphosphate <-> ADP + 2'-Deoxy-5-hydroxymethylcytidine-5'-triphosphate  (cytosol)
   Genes: CP017183_1_1001 or CP017183_1_3125

2. ATP:UDP phosphotransferase (rxn00117_c0), EC 2.7.4.6
   ATP + UDP <-> ADP + UTP  (cytosol)
   Genes: CP017183_1_1001 or CP017183_1_3125

3. ATP:GDP phosphotransferase (rxn00237_c0), EC 2.7.4.6
   ATP + GDP <-> ADP + GTP  (cytosol)
   Genes: CP017183_1_1001 or CP017183_1_3125

4. ATP:nucleoside-diphosphate phosphotransferase (rxn00238_c0), EC 2.7.4.6
   ATP + NDP <-> ADP + NTP  (cytosol)
   Genes: CP017183_1_1001 or CP017183_1_3125

5. ATP:CDP phosphotransferase (rxn00409_c0), EC 2.7.4.6
   ATP + CDP <-> ADP + CTP  (cytosol)
   Genes: CP017183_1_1001 or CP017183_1_3125

6. ATP:IDP phosphotransferase (rxn00515_c0), EC 2.7.4.6
   ATP + IDP <-> ADP + ITP  (cytosol)
   Genes: CP017183_1_1001 or CP017183_1_3125

7. ATP:dTDP phosphotransferase (rxn01512_c0), EC 2.7.4.6
   ATP + dTDP <-> ADP + TTP  (cytosol)
   Genes: CP017183_1_1001 or CP017183_1_3125

8. ATP:dIDP phosphotransferase (rxn02517_c0), EC 2.7.4.6
   ATP + dIDP <-> ADP + dITP  (cytosol)
   Genes: CP017183_1_1001 or CP017183_1_3125

9. ATP:dADP phosphotransferase (rxn00839_c0), EC 2.7.4.6
   ATP + dADP <-> ADP + dATP  (cytosol)
   Genes: CP017183_1_1001 or CP017183_1_3125

10. ATP:dGDP phosphotransferase (rxn01353_c0), EC 2.7.4.6
   ATP + dGDP <-> ADP + dGTP  (cytosol)
   Genes: CP017183_1_1001 or CP017183_1_3125

11. ATP:dCDP phosphotransferase (rxn01673_c0), EC 2.7.4.6
   ATP + dCDP <-> ADP + dCTP  (cytosol)
   Genes: CP017183_1_1001 or CP017183_1_3125

12. ATP:dUDP phosphotransferase (rxn01678_c0), EC 2.7.4.6
   ATP + dUDP <-> ADP + dUTP  (cytosol)
   Genes: CP017183_1_1001 or CP017183_1_3125

13. 2'-Deoxyadenosine 5'-diphosphate:oxidized-thioredoxin 2'-oxidoreductase (rxn05231_c0), EC 1.17.4.1
   ADP + trdrd -> H2O + dADP + trdox  (cytosol)
   Genes: (CP017183_1_2930 or CP017183_1_3332) and (CP017183_1_2931 or CP017183_1_3333)

14. 2'-Deoxyribonucleoside diphosphate:oxidized-thioredoxin 2'-oxidoreductase (rxn06641_c0), EC 1.17.4.1
   H2O + trdox + 2'-Deoxyribonucleoside diphosphate <-> trdrd + Ribonucleoside diphosphate  (cytosol)
   Genes: (CP017183_1_2930 or CP017183_1_3332) and (CP017183_1_2931 or CP017183_1_3333)

15. 2'-Deoxyguanosine 5'-diphosphate:oxidized-thioredoxin 2'-oxidoreductase (rxn05233_c0), EC 1.17.4.1
   GDP + trdrd -> H2O + dGDP + trdox  (cytosol)
   Genes: (CP017183_1_2930 or CP017183_1_3332) and (CP017183_1_2931 or CP017183_1_3333)

16. 2'-Deoxyuridine 5'-diphosphate:oxidized-thioredoxin 2'-oxidoreductase (rxn06075_c0), EC 1.17.4.1
   UDP + trdrd -> H2O + dUDP + trdox  (cytosol)
   Genes: (CP017183_1_2930 or CP017183_1_3332) and (CP017183_1_2931 or CP017183_1_3333)

17. 2'-Deoxycytidine diphosphate:oxidized-thioredoxin 2'-oxidoreductase (rxn06076_c0), EC 1.17.4.1
   CDP + trdrd -> H2O + dCDP + trdox  (cytosol)
   Genes: (CP017183_1_2930 or CP017183_1_3332) and (CP017183_1_2931 or CP017183_1_3333)

Genes: CP017183_1_1001, CP017183_1_3125, CP017183_1_2930, CP017183_1_3332, CP017183_1_2931, CP017183_1_3333